Aminoacyl-tRNA biosynthesis in Saccharothrix espanaensis (strain ATCC 51144 / DSM 44229 / JCM 9112 / NBRC 15066 / NRRL 15764)
Subsystem of Path2Models BMID000000142616, a genome-scale metabolic model of Saccharothrix espanaensis (strain ATCC 51144 / DSM 44229 / JCM 9112 / NBRC 15066 / NRRL 15764). It holds 22 reactions and 31 genes.
The model assigns no subsystems; reactions are grouped by the KEGG pathway of their KEGG reaction, so a group may be only a fragment of its pathway. Arrows are two-way because the pipeline did not curate directions.

reaction | equation | compartment | EC | gene rule | PMID
10-Formyltetrahydrofolate:L-methionyl-tRNA N-formyltransferase | (6S)-5,6,7,8-tetrahydrofolate + N-formylmethionyl-tRNA(fMet) ⇌ 10-formyltetrahydrofolate(2-) + Met-tRNA(Met) | intracellular | 2.1.2.9 | BN6_12980 or BN6_63020 | -
L-Methionine:tRNAMet ligase (AMP-forming) | H(+) + diphosphate(3-) + AMP + Met-tRNA(Met) ⇌ ATP + L-methionine zwitterion + tRNA(Met) | intracellular | 6.1.1.10 | BN6_06970 or BN6_51350 | -
L-Cysteine:tRNA(Cys) ligase (AMP-forming) | H(+) + ATP + L-cysteine zwitterion + tRNA(Cys) ⇌ diphosphate(3-) + AMP + L-cysteinyl-tRNA(Cys) | intracellular | 6.1.1.16 | BN6_04020 or BN6_29640 | -
L-glutamate:tRNA(Glu) ligase (AMP-forming) | ATP + L-glutamate + tRNA(Glu) ⇌ diphosphate(3-) + AMP + L-glutamyl-tRNA(Glu) | intracellular | 6.1.1.17, 6.1.1.24 | BN6_71920 | -
Glu-tRNA(Gln):L-glutamine amido-ligase(ADP-forming) | H2O + ATP + L-glutamine zwitterion + L-glutamyl-tRNA(Glu) ⇌ 2 H(+) + ADP + L-glutamate + Gln-tRNA(Gln) + phosphate | intracellular | 6.3.5.7 | BN6_72200 or BN6_72220 or BN6_72230 | -
Asp-tRNA(Asn):L-glutamine amido-ligase (ADP-forming) | H2O + ATP + L-glutamine zwitterion + L-aspartyl-tRNA(Asn) ⇌ 2 H(+) + ADP + L-glutamate + Asn-tRNA(Asn) + phosphate | intracellular | 6.3.5.6 | BN6_72200 or BN6_72220 or BN6_72230 | -
L-Isoleucine:tRNA(Ile) ligase (AMP-forming) | H(+) + diphosphate(3-) + AMP + L-isoleucyl-tRNA(Ile) ⇌ L-isoleucine zwitterion + ATP + tRNA(Ile) | intracellular | 6.1.1.5 | BN6_68960 | -
L-Histidine:tRNA(His) ligase (AMP-forming) | H(+) + diphosphate(3-) + AMP + L-histidyl-tRNA(His) ⇌ L-histidine zwitterion + ATP + tRNA(His) | intracellular | 6.1.1.21 | BN6_06820 or BN6_24730 | -
L-Phenylalanine:tRNA(Ala) ligase (AMP-forming) | H(+) + diphosphate(3-) + AMP + L-phenylalanyl-tRNA(Phe) ⇌ ATP + tRNA(Phe) + L-phenylalanine | intracellular | 6.1.1.20 | BN6_25760 or BN6_66080 or BN6_66090 | -
L-Arginine:tRNA(Arg) ligase (AMP-forming) | 2 H(+) + diphosphate(3-) + AMP + Arg-tRNA(Arg) ⇌ ATP + L-argininium(1+) + tRNA(Arg) | intracellular | 6.1.1.19 | BN6_73740 | -
glycine:tRNA(Gly) ligase (AMP-forming) | H(+) + diphosphate(3-) + AMP + glycyl-tRNA(Gly) ⇌ glycine + ATP + tRNA(Gly) | intracellular | 6.1.1.14 | BN6_12080 or BN6_15090 | -
L-Aspartate:tRNA(Asp) ligase (AMP-forming) | ATP + L-aspartate(1-) + tRNA(Asp) ⇌ diphosphate(3-) + AMP + L-aspartyl-tRNA(Asn) | intracellular | 6.1.1.12, 6.1.1.23 | BN6_25070 | -
L-Serine:tRNA(Ser) ligase (AMP-forming) | H(+) + diphosphate(3-) + AMP + L-seryl-tRNA(Ser) ⇌ ATP + L-serine + tRNA(Ser) | intracellular | 6.1.1.11 | BN6_01430 | -
L-serine:tRNASec ligase (AMP-forming) | H(+) + ATP + L-serine + tRNA(Sec) ⇌ diphosphate(3-) + AMP + L-seryl-tRNA(Sec) | intracellular | 6.1.1.11 | BN6_01430 | -
L-Valine:tRNAVal ligase (AMP-forming) | H(+) + diphosphate(3-) + AMP + L-valyl-tRNA(Val) ⇌ L-valine zwitterion + ATP + tRNA(Val) | intracellular | 6.1.1.9 | BN6_13940 | -
L-Alanine:tRNA(Ala) ligase (AMP-forming) | H(+) + diphosphate(3-) + AMP + Ala-tRNA(Ala) ⇌ ATP + L-alanine zwitterion + tRNA(Ala) | intracellular | 6.1.1.7 | BN6_63420 | -
L-Lysine:tRNALys ligase (AMP-forming) | H(+) + ATP + L-lysinium(1+) + MNXM95609 ⇌ diphosphate(3-) + AMP + L-lysyl-tRNA(Lys) | intracellular | 6.1.1.6 | BN6_03680 | -
L-Leucine:tRNA(Leu) ligase (AMP-forming) | H(+) + diphosphate(3-) + AMP + Leu-tRNA(Leu) ⇌ L-leucine zwitterion + ATP + tRNA(Leu) | intracellular | 6.1.1.4 | BN6_85120 | -
L-Threonine:tRNA(Thr) ligase (AMP-forming) | H(+) + diphosphate(3-) + AMP + L-threonyl-tRNA(Thr) ⇌ L-threonine zwitterion + ATP + tRNA(Thr) | intracellular | 6.1.1.3 | BN6_30280 | -
L-Tryptophan -tRNA(Trp) ligase (AMP-forming) | H(+) + diphosphate(3-) + AMP + L-tryptophyl-tRNA(Trp) ⇌ ATP + tRNA(Trp) + L-tryptophan zwitterion | intracellular | 6.1.1.2 | BN6_08410 or BN6_49490 or BN6_77560 | -
L-Tyrosine:tRNA(Tyr) ligase (AMP-forming) | H(+) + diphosphate(3-) + AMP + L-tyrosyl-tRNA(Tyr) ⇌ ATP + L-tyrosine zwitterion + tRNA(Tyr) | intracellular | 6.1.1.1 | BN6_65900 | -
L-proline:tRNA(Pro) ligase (AMP-forming) | H(+) + diphosphate(3-) + AMP + L-prolyl-tRNA(Pro) ⇌ L-proline + ATP + tRNA(Pro) | intracellular | 6.1.1.15 | BN6_69970 | -